Organism: Homo sapiens
Category: Metabolite Pathway / Metabolic

Description:
A triglyceride (TG, triacylglycerol, TAG, or triacylglyceride) is an ester derived from glycerol and three fatty acids. Triglycerides are the main constituents of body fat in humans and other animals, as well as vegetable fat. They are also present in the blood to enable the bidirectional transference of adipose fat and blood glucose from the liver, and are a major component of human skin oils. (Wikipedia) De novo biosynthesis of triglycerides is also known as the phosphatidic acid pathway, and it is mainly associated with the liver and adipose tissue. All membrane-localized enzymes are coloured dark green in the image. First, dihydroxyacetone phosphate (or glycerone phosphate) from glycolysis is used by the cytosolic enzyme glycerol-3-phosphate dehydrogenase [NAD(+)] to synthesize sn-glycerol 3-phosphate. Second, the mitochondrial outer membrane enzyme glycerol-3-phosphate acyltransferase esterifies an acyl-group to the sn-1 position of sn-glycerol 3-phosphate to form 1-acyl-sn-glycerol 3-phosphate (lysophosphatidic acid or LPA). The next three steps are localized to the endoplasmic reticulum membrane. The enzyme 1-acyl-sn-glycerol-3-phosphate acyltransferase converts LPA into phosphatidic acid (1,2-diacyl-sn-glycerol 3-phosphate) by esterifying an acyl-group to the sn-2 position of the glycerol backbone. Next, magnesium-dependent phosphatidate phosphatase catalyzes the conversion of phosphatidic acid into diacylglycerol. Last, the enzyme diacylglycerol O-acyltransferase synthesizes triacylglycerol from diacylglycerol and a fatty acyl-CoA.

Proteins:
Glycerol-3-phosphate acyltransferase 1, mitochondrial (GPAM, Q9HCL2); Glycerol-3-phosphate dehydrogenase [NAD(+)], cytoplasmic (GPD1, P21695); 1-acyl-sn-glycerol-3-phosphate acyltransferase alpha (AGPAT1, Q99943); Diacylglycerol O-acyltransferase 1 (DGAT1, O75907); Phosphatidate phosphatase LPIN1 (LPIN1, Q14693)

Metabolites:
Adrenoyl-CoA; Coenzyme A; DG(18:3(6Z,9Z,12Z)/22:4(7Z,10Z,13Z,16Z)/0:0); Dihydroxyacetone phosphate; Eicosadienoyl-CoA; Glycerol 3-phosphate; Hydrogen Ion; LPA(18:3(6Z,9Z,12Z)/0:0); NAD; NADH; PA(18:3(6Z,9Z,12Z)/22:4(7Z,10Z,13Z,16Z)); Phosphate; TG(18:3(6Z,9Z,12Z)/22:4(7Z,10Z,13Z,16Z)/20:2(11Z,14Z)); Water; gamma-Linolenoyl-CoA

Reactions:
1. NADH + Dihydroxyacetone phosphate + Hydrogen Ion => NAD + Glycerol 3-phosphate; enzyme: Glycerol-3-phosphate dehydrogenase [NAD(+)], cytoplasmic (GPD1)
2. gamma-Linolenoyl-CoA + Glycerol 3-phosphate => Coenzyme A + LPA(18:3(6Z,9Z,12Z)/0:0); enzyme: Glycerol-3-phosphate acyltransferase 1, mitochondrial (GPAM)
3. LPA(18:3(6Z,9Z,12Z)/0:0) + Adrenoyl-CoA => Coenzyme A + PA(18:3(6Z,9Z,12Z)/22:4(7Z,10Z,13Z,16Z)); enzyme: 1-acyl-sn-glycerol-3-phosphate acyltransferase alpha (AGPAT1)
4. Water + PA(18:3(6Z,9Z,12Z)/22:4(7Z,10Z,13Z,16Z)) => DG(18:3(6Z,9Z,12Z)/22:4(7Z,10Z,13Z,16Z)/0:0) + Phosphate; enzyme: Phosphatidate phosphatase LPIN1 (LPIN1)
5. DG(18:3(6Z,9Z,12Z)/22:4(7Z,10Z,13Z,16Z)/0:0) + Eicosadienoyl-CoA => Coenzyme A + TG(18:3(6Z,9Z,12Z)/22:4(7Z,10Z,13Z,16Z)/20:2(11Z,14Z)); enzyme: Diacylglycerol O-acyltransferase 1 (DGAT1)

Linked pathways:
Glycolysis via Dihydroxyacetone phosphate

References:
PMID 18238778, PMID 21873652, PMID 16214399, PMID 8944226, PMID 24549054, PMID 7772607, PMID 14702039, PMID 17974005

Pathway: De Novo Triacylglycerol Biosynthesis TG(18:3(6Z,9Z,12Z)/22:4(7Z,10Z,13Z,16Z)/20:2(11Z,14Z)) (SMP0033367, PW034269)